One subsystem of AGORA2 Bifidobacterium breve 12L, a genome-scale metabolic model of Bifidobacterium breve 12L, version 2.01: 48 reactions and 15 genes.

- N-Acetyl-beta-D-mannosaminyl-1,4-N-acetyl-D- glucosaminyldiphosphoundecaprenol + 45 CDPglycerol <-> 45 CMP + 45 H+ + Prenol-45n teichoic acid in the cytosol. CDP-glycerol polyglycerophosphate glycerophosphotransferase, no gene assigned.
- 45 D-alanine + 45 ATP + Prenol-45n teichoic acid -> 45 AMP + 45 H2O + 45 Diphosphate + Prenol-45n teichoic acid-alanine substituted in the cytosol. D-alanine-polyphosphoribitol ligase, no gene assigned.
- Peptidoglycan polymer (n-1 subunits) + Prenol-45n teichoic acid-alanine substituted <-> glycerol teichoic acid (n=45), linked, D-ala substituted + Undecaprenyl phosphate in the cytosol. Teichoic acid D-alanine substituted export, encoded by B12L_RS08775 and unknown gene.
- UDP-N-acetyl-alpha-D-glucosamine(2-) + Undecaprenyl phosphate -> UMP + Undecaprenyl diphospho N-acetyl-glucosamine in the cytosol. UDP-N-acetylglucosamine:undecaprenylphosphate N-acetylglucosamine -1-phosphate transferase (EC 2.7.8.33), encoded by B12L_RS07030.
- H2O + 30 UDP-N-acetyl-D-galactosamine(2-) + 30 UDPglucose <-> minor teichoic acid (acetylgalactosamine glucose phosphate, n=30) + 30 UDP + 30 UMP in the cytosol. Minor teichoic acid synthesis (n=30), no gene assigned.
- UDP-N-acetylmuramoyl-L-alanyl-gamma-D-glutamyl-L-lysyl-D-alanyl-D-alanine + Undecaprenyl phosphate -> Undecaprenyl-diphospho-N-acetylmuramoyl-L-alanyl-gamma-D-glutamyl-L-lysyl-D-alanyl-D-alanine + UMP in the cytosol. phospho-N-acetylmuramoyl-pentapeptide-transferase (gamma-glutamate) (EC 2.7.8.13), encoded by B12L_RS06060.
- Undecaprenyl-diphospho-N-acetylmuramoyl-L-alanyl-gamma-D-glutamyl-L-lysyl-D-alanyl-D-alanine + UDP-N-acetyl-alpha-D-glucosamine(2-) -> H+ + Undecaprenyl-diphospho-N-acetylmuramoyl-(N-acetylglucosamine)-L-alanyl-gamma-D-glutamyl-L-lysyl-D-alanyl-D-alanine + UDP in the cytosol. UDP-N-acetylglucosamine-N-acetylmuramyl-(pentapeptide)pyrophosphoryl-undecaprenol N-acetylglucosamine transferase (EC 2.4.1.227), encoded by B12L_RS06045.
- ATP + Ammonium + Undecaprenyl-diphospho-N-acetylmuramoyl-(N-acetylglucosamine)-L-alanyl-gamma-D-glutamyl-L-lysyl-D-alanyl-D-alanine -> ADP + H+ + phosphate + Undecaprenyl-diphospho-N-acetylmuramoyl-(N-acetylglucosamine)-L-alanyl-D-isoglutaminyl-L-lysyl-D-alanyl-D-alanine in the cytosol. glutamine synthetase (uaaGgla) (EC 6.3.1.2), encoded by B12L_RS06150 or B12L_RS02965.
- Undecaprenyl phosphate + UDP-N-acetylmuramoyl-L-alanyl-D-glutamyl-meso-2,6-diaminopimeloyl-D-alanyl-D-alanine -> Undecaprenyl-diphospho-N-acetylmuramoyl-L-alanyl-D-glutamyl-meso-2,6-diaminopimeloyl-D-alanyl-D-alanine + UMP in the cytosol. phospho-N-acetylmuramoyl-pentapeptide-transferase (meso-2,6-diaminopimelate) (EC 2.7.8.13), encoded by B12L_RS06060.
- UDP-N-acetyl-alpha-D-glucosamine(2-) + Undecaprenyl-diphospho-N-acetylmuramoyl-L-alanyl-D-glutamyl-meso-2,6-diaminopimeloyl-D-alanyl-D-alanine -> H+ + Undecaprenyl-diphospho-N-acetylmuramoyl-(N-acetylglucosamine)-L-ala-D-glu-meso-2,6-diaminopimeloyl-D-ala-D-ala + UDP in the cytosol. UDP-N-acetylglucosamine-N-acetylmuramyl-(pentapeptide)pyrophosphoryl-undecaprenol N-acetylglucosamine transferase (EC 2.4.1.227), encoded by B12L_RS06045.
- ATP + Ammonium + Undecaprenyl-diphospho-N-acetylmuramoyl-(N-acetylglucosamine)-L-ala-D-glu-meso-2,6-diaminopimeloyl-D-ala-D-ala -> ADP + H+ + phosphate + Undecaprenyl-diphospho-N-acetylmuramoyl-(N-acetylglucosamine)-L-alanyl-D-glutaminyl-meso-2,6-diaminopimeloyl-D-alanyl-D-alanine in the cytosol. glutamine synthetase (uaagmda) (EC 6.3.1.2), encoded by B12L_RS02965 or B12L_RS06150.
- Peptidoglycan polymer (n-1 subunits) + H+ + Undecaprenyl-diphospho-N-acetylmuramoyl-(N-acetylglucosamine)-L-ala-D-glu-meso-2,6-diaminopimeloyl-D-ala-D-ala -> Peptidoglycan polymer (n subunits) + CO2 + Undecaprenyl diphosphate in the cytosol. Peptidoglycan subunit synthesis, encoded by B12L_RS00805.
- H2O + Undecaprenyl diphosphate -> H+ + phosphate + Undecaprenyl phosphate in the cytosol. undecaprenyl-diphosphatase (EC 3.6.1.27), encoded by B12L_RS04680.
- Peptidoglycan polymer (n-1 subunits) + Prenol-45n teichoic acid-glucose substituted <-> glycerol teichoic acid (n=45), linked, glucose substituted + Undecaprenyl phosphate in the cytosol. Teichoic acid glucose substituted export, encoded by unknown gene and B12L_RS08775.
- Peptidoglycan polymer (n-1 subunits) + Prenol-45n teichoic acid <-> glycerol teichoic acid (n=45), linked, unsubstituted + Undecaprenyl phosphate in the cytosol. Teichoic acid unsubstituted export, encoded by unknown gene and B12L_RS08775.
- Prenol-45n teichoic acid + 45 UDPglucose <-> 45 H+ + Prenol-45n teichoic acid-glucose substituted + 45 UDP in the cytosol. Polyglycerol-phosphate alpha-glucosyltransferase, no gene assigned.
- Acetyl-CoA + D-Glucosamine 1-phosphate -> N-Acetyl-D-glucosamine 1-phosphate + CoA + H+ in the cytosol. glucosamine-1-phosphate N-acetyltransferase (EC 2.3.1.157), encoded by B12L_RS03610 and B12L_RS03610.
- ATP + Ammonium + Undecaprenyl-diphospho-N-acetylmuramoyl-(N-acetylglucosamine)-L-alanyl-D-glutamyl-L-lysyl-D-alanyl-D-alanine -> ADP + H+ + phosphate + Undecaprenyl-diphospho-N-acetylmuramoyl-(N-acetylglucosamine)-L-alanyl-D-glutaminyl-L-lysyl-D-alanyl-D-alanine in the cytosol. glutamine synthetase (uaaAgld) (EC 6.3.1.2), encoded by B12L_RS02965 or B12L_RS06150.
- 1,2-Diisoheptadecanoyl-sn-glycerol + UDPglucose <-> H+ + Monoglucosyl-1,2 diisoheptadecanoylglycerol + UDP in the cytosol. isoheptadecanoyl-UDP-glucosyltransferase (monoglucosyl), no gene assigned.
- Monoglucosyl-1,2 diisoheptadecanoylglycerol + UDPglucose <-> Diglucosyl-1,2 diisoheptadecanoylglycerol + H+ + UDP in the cytosol. isoheptadecanoyl-UDP-glucosyltransferase (diglucosyl), no gene assigned.
- 24 CDPglycerol + Diglucosyl-1,2 diisoheptadecanoylglycerol <-> 24 CMP + 24 H+ + Isoheptadecanoyllipoteichoic acid (n=24), linked, unsubstituted in the cytosol. isoheptadecanoyl-lipoteichoic acid synthesis (n=24), linked, unsubstituted (EC 2.7.8.12), no gene assigned.
- Isoheptadecanoyllipoteichoic acid (n=24), linked, unsubstituted + 24 UDPglucose <-> 24 H+ + Isoheptadecanoyllipoteichoic acid (n=24), linked, glucose substituted + 24 UDP in the cytosol. Isoheptadecanoyl-lipoteichoic acid synthesis n=24 linked glucose substituted, no gene assigned.
- 24 D-alanine + 24 ATP + Isoheptadecanoyllipoteichoic acid (n=24), linked, unsubstituted -> 24 AMP + 24 H2O + Isoheptadecanoyllipoteichoic acid (n=24), linked, D-alanine substituted + 24 Diphosphate in the cytosol. Isoheptadecanoyl-lipoteichoic acid synthesis n=24 unlinked D-alanine substituted, no gene assigned.
- Isoheptadecanoyllipoteichoic acid (n=24), linked, unsubstituted + 24 UDP-N-acetyl-alpha-D-glucosamine(2-) <-> 24 H+ + Isoheptadecanoyllipoteichoic acid (n=24), linked, N-acetyl-D-glucosamine + 24 UDP in the cytosol. isoheptadecanoyl-lipoteichoic acid synthesis (n=24), linked, N-acetylglucosamine substituted (EC 2.7.8.-), encoded by B12L_RS07030.
- D-Glucosamine 1-phosphate <-> D-Glucosamine 6-phosphate in the cytosol. phosphoglucosamine mutase (EC 5.4.2.10), encoded by B12L_RS02175.
- 1,2-Diacyl-sn-glycerol (dioctadecanoyl, n-C18:0) + UDPglucose -> H+ + Monoglucosyl-1,2 distearoylglycerol + UDP in the cytosol. Stearoyl-UDP-glucosyltransferase monoglucosyl, no gene assigned.
- Monoglucosyl-1,2 distearoylglycerol + UDPglucose -> Diglucosyl-1,2 distearoylglycerol + H+ + UDP in the cytosol. Stearoyl-UDP-glucosyltransferase diglucosyl, no gene assigned.
- 24 CDPglycerol + Diglucosyl-1,2 distearoylglycerol <-> 24 CMP + 24 H+ + Stearoyllipoteichoic acid (n=24), linked, unsubstituted in the cytosol. stearoyl-lipoteichoic acid synthesis (n=24), linked, unsubstituted (EC 2.7.8.12), no gene assigned.
- Stearoyllipoteichoic acid (n=24), linked, unsubstituted + 24 UDPglucose <-> 24 H+ + Stearoyllipoteichoic acid (n=24), linked, glucose substituted + 24 UDP in the cytosol. Stearoyl-lipoteichoic acsd synthesis n=24 linked glucose substituted, no gene assigned.
- 24 D-alanine + 24 ATP + Stearoyllipoteichoic acid (n=24), linked, unsubstituted -> 24 AMP + 24 H2O + 24 Diphosphate + Stearoyllipoteichoic acid (n=24), linked, D-alanine substituted in the cytosol. Stearoyl-lipoteichoic acid synthesis n=24 unlinked D-alanine substituted, no gene assigned.
- Stearoyllipoteichoic acid (n=24), linked, unsubstituted + 24 UDP-N-acetyl-alpha-D-glucosamine(2-) <-> 24 H+ + Stearoyllipoteichoic acid (n=24), linked, N-acetyl-D-glucosamine + 24 UDP in the cytosol. stearoyl-lipoteichoic acid synthesis (n=24), linked, N-acetylglucosamine substituted (EC 2.7.8.-), encoded by B12L_RS07030.
- dTDP-4-dehydro-6-deoxy-alpha-D-glucose(2-) -> dTDP-4-dehydro-6-deoxy-L-mannose(2-) in the cytosol. DTDP-4-Dehydrorhamnose 3, 5-Epimerase (EC 5.1.3.13), encoded by B12L_RS08790.
- 24 CDPglycerol + Diglucosyl-1,2 dianteisoheptadecanoylglycerol <-> Anteisoheptadecanoyllipoteichoic acid (n=24), linked, unsubstituted + 24 CMP + 24 H+ in the cytosol. anteisoheptadecanoyl-lipoteichoic acid synthesis (n=24), linked, unsubstituted (EC 2.7.8.12), no gene assigned.
- Anteisoheptadecanoyllipoteichoic acid (n=24), linked, unsubstituted + 24 UDPglucose <-> Anteisoheptadecanoyllipoteichoic acid (n=24), linked, glucose substituted + 24 H+ + 24 UDP in the cytosol. Anteisoheptadecanoyl-lipoteichoic acid synthesis n=24 linked glucose substituted, no gene assigned.
- Anteisoheptadecanoyllipoteichoic acid (n=24), linked, unsubstituted + 24 D-alanine + 24 ATP -> Anteisoheptadecanoyllipoteichoic acid (n=24), linked, D-alanine substituted + 24 AMP + 24 H2O + 24 Diphosphate in the cytosol. Anteisoheptadecanoyl-lipoteichoic acid synthesis n=24 unlinked D-alanine substituted, no gene assigned.
- Anteisoheptadecanoyllipoteichoic acid (n=24), linked, unsubstituted + 24 UDP-N-acetyl-alpha-D-glucosamine(2-) <-> Anteisoheptadecanoyllipoteichoic acid (n=24), linked, N-acetyl-D-glucosamine + 24 H+ + 24 UDP in the cytosol. anteisoheptadecanoyl-lipoteichoic acid synthesis (n=24), linked, N-acetylglucosamine substituted (EC 2.7.8.-), encoded by B12L_RS07030.
- Myristoyllipoteichoic acid (n=24), linked, unsubstituted + 24 UDP-N-acetyl-alpha-D-glucosamine(2-) <-> 24 H+ + Myristoyllipoteichoic acid (n=24), linked, N-acetyl-D-glucosamine + 24 UDP in the cytosol. myristoyl-lipoteichoic acid synthesis (n=24), linked, N-acetylglucosamine substituted (EC 2.7.8.-), encoded by B12L_RS07030.
- Palmitoyllipoteichoic acid (n=24), linked, unsubstituted + 24 UDP-N-acetyl-alpha-D-glucosamine(2-) <-> 24 H+ + Palmitoyllipoteichoic acid (n=24), linked, N-acetyl-D-glucosamine + 24 UDP in the cytosol. palmitoyl-lipoteichoic acid synthesis (n=24), linked, N-acetylglucosamine substituted (EC 2.7.8.-), encoded by B12L_RS07030.
- Anteisopentadecanoyllipoteichoic acid (n=24), linked, unsubstituted + 24 UDP-N-acetyl-alpha-D-glucosamine(2-) <-> Anteisopentadecanoyllipoteichoic acid (n=24), linked, N-acetyl-D-glucosamine + 24 H+ + 24 UDP in the cytosol. anteisopentadecanoyl-lipoteichoic acid synthesis (n=24), linked, N-acetylglucosamine substituted (EC 2.7.8.-), encoded by B12L_RS07030.
- Isotetradecanoyllipoteichoic acid (n=24), linked, unsubstituted + 24 UDP-N-acetyl-alpha-D-glucosamine(2-) <-> 24 H+ + Isotetradecanoyllipoteichoic acid (n=24), linked, N-acetyl-D-glucosamine + 24 UDP in the cytosol. isotetradecanoyl-lipoteichoic acid synthesis (n=24), linked, N-acetylglucosamine substituted (EC 2.7.8.-), encoded by B12L_RS07030.
- Isopentadecanoyllipoteichoic acid (n=24), linked, unsubstituted + 24 UDP-N-acetyl-alpha-D-glucosamine(2-) <-> 24 H+ + Isopentadecanoyllipoteichoic acid (n=24), linked, N-acetyl-D-glucosamine + 24 UDP in the cytosol. isopentadecanoyl-lipoteichoic acid synthesis (n=24), linked, N-acetylglucosamine substituted (EC 2.7.8.-), encoded by B12L_RS07030.
- Isohexadecanoyllipoteichoic acid (n=24), linked, unsubstituted + 24 UDP-N-acetyl-alpha-D-glucosamine(2-) <-> 24 H+ + Isohexadecanoyllipoteichoic acid (n=24), linked, N-acetyl-D-glucosamine + 24 UDP in the cytosol. isohexadecanoyl-lipoteichoic acid synthesis (n=24), linked, N-acetylglucosamine substituted (EC 2.7.8.-), encoded by B12L_RS07030.
- H+ + NADPH + UDP-N-acetyl-3-O-(1-carboxyvinyl)-D-glucosamine -> NADP+ + UDP-N-acetylmuramate in the cytosol. UDP-N-acetylenolpyruvoylglucosamine reductase (EC 1.1.1.158), encoded by B12L_RS08075.
- L-alanine + ATP + UDP-N-acetylmuramate -> ADP + H+ + phosphate + UDP-N-acetylmuramoyl-L-alanine in the cytosol. UDP-N-acetylmuramoyl-L-alanine synthetase (EC 6.3.2.8), encoded by B12L_RS06040.
- ATP + D-Glutamate + UDP-N-acetylmuramoyl-L-alanine -> ADP + H+ + phosphate + UDP-N-acetylmuramoyl-L-alanyl-D-glutamate in the cytosol. UDP-N-acetylmuramoyl-L-alanyl-D-glutamate synthetase (EC 6.3.2.9), encoded by B12L_RS06055.
- meso-2,6-Diaminoheptanedioate + ATP + UDP-N-acetylmuramoyl-L-alanyl-D-glutamate -> ADP + H+ + phosphate + UDP-N-acetylmuramoyl-L-alanyl-D-gamma-glutamyl-meso-2,6-diaminopimelate in the cytosol. UDP-N-acetylmuramoyl-L-alanyl-D-glutamyl-meso-2,6-diaminopimelate synthetase (EC 6.3.2.13), encoded by B12L_RS06070.
- D-Alanyl-D-alanine + ATP + UDP-N-acetylmuramoyl-L-alanyl-D-gamma-glutamyl-meso-2,6-diaminopimelate -> ADP + H+ + phosphate + UDP-N-acetylmuramoyl-L-alanyl-D-glutamyl-meso-2,6-diaminopimeloyl-D-alanyl-D-alanine in the cytosol. UDP-N-acetylmuramoyl-L-alanyl-D-glutamyl-meso-2,6-diaminopimeloyl-D-alanyl-D-alanine synthetase (EC 6.3.2.15), no gene assigned.
- Farnesyl diphosphate + 8 Isopentenyl diphosphate -> 8 Diphosphate + Undecaprenyl diphosphate in the cytosol. Undecaprenyl diphosphate synthase (EC 2.5.1.31), no gene assigned.

Genes: B12L_RS07030, B12L_RS03610, B12L_RS02965, B12L_RS06150, B12L_RS06060, B12L_RS00805, B12L_RS02175, B12L_RS08790, B12L_RS08775, B12L_RS06070, B12L_RS06045, B12L_RS06055, B12L_RS06040, B12L_RS08075, B12L_RS04680

Subsystem: Cell wall biosynthesis